A KEGG organism pathway
Organism: Brucella sp. BO3 (Prokaryotes > Bacteria > Alphaproteobacteria > Brucella)
Projected from a reference pathway through KEGG orthologs, so not all of it need apply to this organism.
Only part of this genome's gene assignments is listed here.

Reaction sequence 1:
Step 1: Acetyl-[acyl-carrier protein] + Malonyl-[acyl-carrier protein] => Acetoacetyl-[acp]. Acetyl-[acyl-carrier protein] + Malonyl-[acyl-carrier protein] <=> Acetoacetyl-[acp] + CO2 + Acyl-carrier protein (R04355, EC 2.3.1.179, 2.3.1.41). Catalysed by 3-oxoacyl-[acyl-carrier-protein] synthase I: fabB (GRI33_10575); 3-oxoacyl-[acyl-carrier-protein] synthase II: fabF (GRI33_02225).
Step 2: Acetoacetyl-[acp] <=> (3R)-3-Hydroxybutanoyl-[acyl-carrier protein]. (3R)-3-Hydroxybutanoyl-[acyl-carrier protein] + NADP+ <=> Acetoacetyl-[acp] + NADPH + H+ (R04533, EC 1.1.1.100). Catalysed by 3-oxoacyl-[acyl-carrier protein] reductase: fabG (GRI33_02210), GRI33_13440.
Step 3: (3R)-3-Hydroxybutanoyl-[acyl-carrier protein] <=> But-2-enoyl-[acyl-carrier protein]. (3R)-3-Hydroxybutanoyl-[acyl-carrier protein] <=> But-2-enoyl-[acyl-carrier protein] + H2O (R04428, EC 4.2.1.59). Catalysed by 3-hydroxyacyl-[acyl-carrier protein] dehydratase / trans-2-decenoyl-[acyl-carrier protein] isomerase: fabA (GRI33_10580); 3-hydroxyacyl-[acyl-carrier-protein] dehydratase: fabZ (GRI33_05285).
Step 4: But-2-enoyl-[acyl-carrier protein] <=> Butyryl-[acp]. Butyryl-[acp] + NAD+ <=> But-2-enoyl-[acyl-carrier protein] + NADH + H+ (R04429, EC 1.3.1.9). Catalysed by enoyl-[acyl-carrier protein] reductase I: fabI (GRI33_02040), fabI (GRI33_10570). Alternatively: Butyryl-[acp] + NADP+ <=> But-2-enoyl-[acyl-carrier protein] + NADPH + H+ (R04430, EC 1.3.1.10). Catalysed by enoyl-[acyl-carrier protein] reductase I: fabI.
Step 5: Butyryl-[acp] + Malonyl-[acyl-carrier protein] => 3-Oxohexanoyl-[acp]. Butyryl-[acp] + Malonyl-[acyl-carrier protein] <=> 3-Oxohexanoyl-[acp] + CO2 + Acyl-carrier protein (R04952, EC 2.3.1.179, 2.3.1.41). Catalysed by 3-oxoacyl-[acyl-carrier-protein] synthase I: fabB; 3-oxoacyl-[acyl-carrier-protein] synthase II: fabF.
Step 6: 3-Oxohexanoyl-[acp] <=> (3R)-3-Hydroxyhexanoyl-[acyl-carrier protein]. (3R)-3-Hydroxyhexanoyl-[acyl-carrier protein] + NADP+ <=> 3-Oxohexanoyl-[acp] + NADPH + H+ (R04953, EC 1.1.1.100). Catalysed by 3-oxoacyl-[acyl-carrier protein] reductase: fabG, GRI33_13440.
Step 7: (3R)-3-Hydroxyhexanoyl-[acyl-carrier protein] <=> trans-Hex-2-enoyl-[acp]. (3R)-3-Hydroxyhexanoyl-[acyl-carrier protein] <=> trans-Hex-2-enoyl-[acp] + H2O (R04954, EC 4.2.1.59). Catalysed by 3-hydroxyacyl-[acyl-carrier protein] dehydratase / trans-2-decenoyl-[acyl-carrier protein] isomerase: fabA; 3-hydroxyacyl-[acyl-carrier-protein] dehydratase: fabZ.
Step 8: trans-Hex-2-enoyl-[acp] <=> Hexanoyl-[acp]. Hexanoyl-[acp] + NAD+ <=> trans-Hex-2-enoyl-[acp] + NADH + H+ (R04955, EC 1.3.1.9). Catalysed by enoyl-[acyl-carrier protein] reductase I: fabI. Alternatively: Hexanoyl-[acp] + NADP+ <=> trans-Hex-2-enoyl-[acp] + NADPH + H+ (R04956, EC 1.3.1.10). Catalysed by enoyl-[acyl-carrier protein] reductase I: fabI.
Step 9: Hexanoyl-[acp] + Malonyl-[acyl-carrier protein] => 3-Oxooctanoyl-[acp]. Hexanoyl-[acp] + Malonyl-[acyl-carrier protein] <=> 3-Oxooctanoyl-[acp] + CO2 + Acyl-carrier protein (R04957, EC 2.3.1.179, 2.3.1.41). Catalysed by 3-oxoacyl-[acyl-carrier-protein] synthase I: fabB; 3-oxoacyl-[acyl-carrier-protein] synthase II: fabF.
Step 10: 3-Oxooctanoyl-[acp] <=> (3R)-3-Hydroxyoctanoyl-[acyl-carrier protein]. (3R)-3-Hydroxyoctanoyl-[acyl-carrier protein] + NADP+ <=> 3-Oxooctanoyl-[acp] + NADPH + H+ (R04536, EC 1.1.1.100). Catalysed by 3-oxoacyl-[acyl-carrier protein] reductase: fabG, GRI33_13440.
Step 11: (3R)-3-Hydroxyoctanoyl-[acyl-carrier protein] <=> trans-Oct-2-enoyl-[acp]. (3R)-3-Hydroxyoctanoyl-[acyl-carrier protein] <=> trans-Oct-2-enoyl-[acp] + H2O (R04537, EC 4.2.1.59). Catalysed by 3-hydroxyacyl-[acyl-carrier protein] dehydratase / trans-2-decenoyl-[acyl-carrier protein] isomerase: fabA; 3-hydroxyacyl-[acyl-carrier-protein] dehydratase: fabZ.
Step 12: trans-Oct-2-enoyl-[acp] <=> Octanoyl-[acp]. Octanoyl-[acp] + NAD+ <=> trans-Oct-2-enoyl-[acp] + NADH + H+ (R04958, EC 1.3.1.9). Catalysed by enoyl-[acyl-carrier protein] reductase I: fabI. Alternatively: Octanoyl-[acp] + NADP+ <=> trans-Oct-2-enoyl-[acp] + NADPH + H+ (R04959, EC 1.3.1.10). Catalysed by enoyl-[acyl-carrier protein] reductase I: fabI.
Step 13: Octanoyl-[acp] + Malonyl-[acyl-carrier protein] => 3-Oxodecanoyl-[acp]. Octanoyl-[acp] + Malonyl-[acyl-carrier protein] <=> 3-Oxodecanoyl-[acp] + CO2 + Acyl-carrier protein (R04960, EC 2.3.1.179, 2.3.1.41). Catalysed by 3-oxoacyl-[acyl-carrier-protein] synthase I: fabB; 3-oxoacyl-[acyl-carrier-protein] synthase II: fabF.
Step 14: 3-Oxodecanoyl-[acp] <=> (3R)-3-Hydroxydecanoyl-[acyl-carrier protein]. (3R)-3-Hydroxydecanoyl-[acyl-carrier protein] + NADP+ <=> 3-Oxodecanoyl-[acp] + NADPH (R04534, EC 1.1.1.100). Catalysed by 3-oxoacyl-[acyl-carrier protein] reductase: fabG, GRI33_13440.
Step 15: (3R)-3-Hydroxydecanoyl-[acyl-carrier protein] <=> trans-Dec-2-enoyl-[acp]. (3R)-3-Hydroxydecanoyl-[acyl-carrier protein] <=> trans-Dec-2-enoyl-[acp] + H2O (R04535, EC 4.2.1.59). Catalysed by 3-hydroxyacyl-[acyl-carrier protein] dehydratase / trans-2-decenoyl-[acyl-carrier protein] isomerase: fabA; 3-hydroxyacyl-[acyl-carrier-protein] dehydratase: fabZ.
Step 16: trans-Dec-2-enoyl-[acp] <=> Decanoyl-[acp]. Decanoyl-[acp] + NAD+ <=> trans-Dec-2-enoyl-[acp] + NADH + H+ (R04961, EC 1.3.1.9). Catalysed by enoyl-[acyl-carrier protein] reductase I: fabI. Alternatively: Decanoyl-[acp] + NADP+ <=> trans-Dec-2-enoyl-[acp] + NADPH + H+ (R04962, EC 1.3.1.10). Catalysed by enoyl-[acyl-carrier protein] reductase I: fabI.
Step 17: Decanoyl-[acp] + Malonyl-[acyl-carrier protein] => 3-Oxododecanoyl-[acp]. Decanoyl-[acp] + Malonyl-[acyl-carrier protein] <=> 3-Oxododecanoyl-[acp] + CO2 + Acyl-carrier protein (R04963, EC 2.3.1.179, 2.3.1.41). Catalysed by 3-oxoacyl-[acyl-carrier-protein] synthase I: fabB; 3-oxoacyl-[acyl-carrier-protein] synthase II: fabF.
Step 18: 3-Oxododecanoyl-[acp] <=> (3R)-3-Hydroxydodecanoyl-[acyl-carrier protein]. (3R)-3-Hydroxydodecanoyl-[acyl-carrier protein] + NADP+ <=> 3-Oxododecanoyl-[acp] + NADPH + H+ (R04964, EC 1.1.1.100). Catalysed by 3-oxoacyl-[acyl-carrier protein] reductase: fabG, GRI33_13440.
Step 19: (3R)-3-Hydroxydodecanoyl-[acyl-carrier protein] <=> trans-Dodec-2-enoyl-[acp]. (3R)-3-Hydroxydodecanoyl-[acyl-carrier protein] <=> trans-Dodec-2-enoyl-[acp] + H2O (R04965, EC 4.2.1.59). Catalysed by 3-hydroxyacyl-[acyl-carrier protein] dehydratase / trans-2-decenoyl-[acyl-carrier protein] isomerase: fabA; 3-hydroxyacyl-[acyl-carrier-protein] dehydratase: fabZ.
Step 20: trans-Dodec-2-enoyl-[acp] <=> Dodecanoyl-[acyl-carrier protein]. Dodecanoyl-[acyl-carrier protein] + NAD+ <=> trans-Dodec-2-enoyl-[acp] + NADH + H+ (R04724, EC 1.3.1.9). Catalysed by enoyl-[acyl-carrier protein] reductase I: fabI. Alternatively: Dodecanoyl-[acyl-carrier protein] + NADP+ <=> trans-Dodec-2-enoyl-[acp] + NADPH + H+ (R04725, EC 1.3.1.10). Catalysed by enoyl-[acyl-carrier protein] reductase I: fabI.
Step 21: Dodecanoyl-[acyl-carrier protein] + Malonyl-[acyl-carrier protein] => 3-Oxotetradecanoyl-[acp]. Dodecanoyl-[acyl-carrier protein] + Malonyl-[acyl-carrier protein] <=> 3-Oxotetradecanoyl-[acp] + CO2 + Acyl-carrier protein (R04726, EC 2.3.1.179, 2.3.1.41). Catalysed by 3-oxoacyl-[acyl-carrier-protein] synthase I: fabB; 3-oxoacyl-[acyl-carrier-protein] synthase II: fabF.
Step 22: 3-Oxotetradecanoyl-[acp] <=> (3R)-3-Hydroxytetradecanoyl-[acyl-carrier protein]. (3R)-3-Hydroxytetradecanoyl-[acyl-carrier protein] + NADP+ <=> 3-Oxotetradecanoyl-[acp] + NADPH + H+ (R04566, EC 1.1.1.100). Catalysed by 3-oxoacyl-[acyl-carrier protein] reductase: fabG, GRI33_13440.
Step 23: (3R)-3-Hydroxytetradecanoyl-[acyl-carrier protein] <=> trans-Tetradec-2-enoyl-[acp]. (3R)-3-Hydroxytetradecanoyl-[acyl-carrier protein] <=> trans-Tetradec-2-enoyl-[acp] + H2O (R04568, EC 4.2.1.59). Catalysed by 3-hydroxyacyl-[acyl-carrier protein] dehydratase / trans-2-decenoyl-[acyl-carrier protein] isomerase: fabA; 3-hydroxyacyl-[acyl-carrier-protein] dehydratase: fabZ.
Step 24: trans-Tetradec-2-enoyl-[acp] <=> Tetradecanoyl-[acp]. Tetradecanoyl-[acp] + NAD+ <=> trans-Tetradec-2-enoyl-[acp] + NADH + H+ (R04966, EC 1.3.1.9). Catalysed by enoyl-[acyl-carrier protein] reductase I: fabI. Alternatively: Tetradecanoyl-[acp] + NADP+ <=> trans-Tetradec-2-enoyl-[acp] + NADPH + H+ (R04967, EC 1.3.1.10). Catalysed by enoyl-[acyl-carrier protein] reductase I: fabI.
Step 25: Tetradecanoyl-[acp] + Malonyl-[acyl-carrier protein] => 3-Oxohexadecanoyl-[acp]. Tetradecanoyl-[acp] + Malonyl-[acyl-carrier protein] <=> 3-Oxohexadecanoyl-[acp] + CO2 + Acyl-carrier protein (R04968, EC 2.3.1.179, 2.3.1.41). Catalysed by 3-oxoacyl-[acyl-carrier-protein] synthase I: fabB; 3-oxoacyl-[acyl-carrier-protein] synthase II: fabF.
Step 26: 3-Oxohexadecanoyl-[acp] <=> (3R)-3-Hydroxypalmitoyl-[acyl-carrier protein]. (3R)-3-Hydroxypalmitoyl-[acyl-carrier protein] + NADP+ <=> 3-Oxohexadecanoyl-[acp] + NADPH + H+ (R04543, EC 1.1.1.100). Catalysed by 3-oxoacyl-[acyl-carrier protein] reductase: fabG, GRI33_13440.
Step 27: (3R)-3-Hydroxypalmitoyl-[acyl-carrier protein] <=> trans-Hexadec-2-enoyl-[acp]. (3R)-3-Hydroxypalmitoyl-[acyl-carrier protein] <=> trans-Hexadec-2-enoyl-[acp] + H2O (R04544, EC 4.2.1.59). Catalysed by 3-hydroxyacyl-[acyl-carrier protein] dehydratase / trans-2-decenoyl-[acyl-carrier protein] isomerase: fabA; 3-hydroxyacyl-[acyl-carrier-protein] dehydratase: fabZ.
Step 28: trans-Hexadec-2-enoyl-[acp] <=> Hexadecanoyl-[acp]. Hexadecanoyl-[acp] + NAD+ <=> trans-Hexadec-2-enoyl-[acp] + NADH + H+ (R04969, EC 1.3.1.9). Catalysed by enoyl-[acyl-carrier protein] reductase I: fabI. Alternatively: Hexadecanoyl-[acp] + NADP+ <=> trans-Hexadec-2-enoyl-[acp] + NADPH + H+ (R04970, EC 1.3.1.10). Catalysed by enoyl-[acyl-carrier protein] reductase I: fabI.

Further reactions:
* Acetyl-CoA <=> Malonyl-CoA. ATP + Acetyl-CoA + HCO3- <=> ADP + Orthophosphate + Malonyl-CoA (R00742, EC 6.4.1.2). Catalysed by acetyl-CoA carboxylase, biotin carboxylase subunit: accC (GRI33_04175); acetyl-CoA carboxylase carboxyl transferase subunit alpha: GRI33_09945.
* Malonyl-CoA => Malonyl-[acyl-carrier protein]. Malonyl-CoA + Acyl-carrier protein <=> CoA + Malonyl-[acyl-carrier protein] (R01626, EC 2.3.1.39). Catalysed by [acyl-carrier-protein] S-malonyltransferase: fabD (GRI33_02205).
* Hexadecanoic acid => Palmitoyl-CoA. ATP + Hexadecanoic acid + CoA <=> AMP + Palmitoyl-CoA + Diphosphate (R01280, EC 6.2.1.3). Catalysed by long-chain-fatty-acid---CoA ligase: GRI33_01475.
* Acyl-[acyl-carrier protein] + Malonyl-[acyl-carrier protein] => 3-Oxoacyl-[acyl-carrier protein]. Acyl-[acyl-carrier protein] + Malonyl-[acyl-carrier protein] <=> 3-Oxoacyl-[acyl-carrier protein] + CO2 + Acyl-carrier protein (R02768, EC 2.3.1.179, 2.3.1.41). Catalysed by 3-oxoacyl-[acyl-carrier-protein] synthase I: fabB; 3-oxoacyl-[acyl-carrier-protein] synthase II: fabF.
* 3-Oxoacyl-[acyl-carrier protein] <=> (3R)-3-Hydroxyacyl-[acyl-carrier protein]. (3R)-3-Hydroxyacyl-[acyl-carrier protein] + NADP+ <=> 3-Oxoacyl-[acyl-carrier protein] + NADPH + H+ (R02767, EC 1.1.1.100). Catalysed by 3-oxoacyl-[acyl-carrier protein] reductase: fabG, GRI33_13440.
* (3R)-3-Hydroxyacyl-[acyl-carrier protein] <=> trans-2,3-Dehydroacyl-[acyl-carrier protein]. (3R)-3-Hydroxyacyl-[acyl-carrier protein] <=> trans-2,3-Dehydroacyl-[acyl-carrier protein] + H2O (R10208, EC 4.2.1.59). Catalysed by 3-hydroxyacyl-[acyl-carrier protein] dehydratase / trans-2-decenoyl-[acyl-carrier protein] isomerase: fabA; 3-hydroxyacyl-[acyl-carrier-protein] dehydratase: fabZ.
* trans-2,3-Dehydroacyl-[acyl-carrier protein] <=> Acyl-[acyl-carrier protein]. Acyl-[acyl-carrier protein] + NAD+ <=> trans-2,3-Dehydroacyl-[acyl-carrier protein] + NADH + H+ (R01403, EC 1.3.1.9). Catalysed by enoyl-[acyl-carrier protein] reductase I: fabI.
* trans-2,3-Dehydroacyl-[acyl-carrier protein] <=> Acyl-[acyl-carrier protein]. Acyl-[acyl-carrier protein] + NADP+ <=> trans-2,3-Dehydroacyl-[acyl-carrier protein] + NADPH + H+ (R01404, EC 1.3.1.10). Catalysed by enoyl-[acyl-carrier protein] reductase I: fabI.
* Hexadecanoyl-[acp] + Malonyl-[acyl-carrier protein] => 3-Oxostearoyl-[acp]. Hexadecanoyl-[acp] + Malonyl-[acyl-carrier protein] <=> 3-Oxostearoyl-[acp] + Acyl-carrier protein + CO2 (R07762, EC 2.3.1.179, 2.3.1.41). Catalysed by 3-oxoacyl-[acyl-carrier-protein] synthase I: fabB; 3-oxoacyl-[acyl-carrier-protein] synthase II: fabF.
* 3-Oxostearoyl-[acp] <=> (3R)-3-Hydroxyoctadecanoyl-[acyl-carrier protein]. 3-Oxostearoyl-[acp] + NADPH + H+ <=> (3R)-3-Hydroxyoctadecanoyl-[acyl-carrier protein] + NADP+ (R07763, EC 1.1.1.100). Catalysed by 3-oxoacyl-[acyl-carrier protein] reductase: fabG, GRI33_13440.
* (3R)-3-Hydroxyoctadecanoyl-[acyl-carrier protein] <=> (2E)-Octadecenoyl-[acp]. (3R)-3-Hydroxyoctadecanoyl-[acyl-carrier protein] <=> (2E)-Octadecenoyl-[acp] + H2O (R07764, EC 2.3.1.-, 4.2.1.-). Catalysed by 3-hydroxyacyl-[acyl-carrier-protein] dehydratase: fabZ.
* (2E)-Octadecenoyl-[acp] <=> Octadecanoyl-[acyl-carrier protein]. (2E)-Octadecenoyl-[acp] + NADH + H+ <=> Octadecanoyl-[acyl-carrier protein] + NAD+ (R07765, EC 1.3.1.9). Catalysed by enoyl-[acyl-carrier protein] reductase I: fabI.
* trans-Dec-2-enoyl-[acp] <=> cis-Dec-3-enoyl-[acp] (R07639, EC 5.3.3.14). Catalysed by 3-hydroxyacyl-[acyl-carrier protein] dehydratase / trans-2-decenoyl-[acyl-carrier protein] isomerase: fabA.
* Long-chain fatty acid => Long-chain acyl-CoA. ATP + Long-chain fatty acid + CoA <=> AMP + Diphosphate + Long-chain acyl-CoA (R00390, EC 6.2.1.3). Catalysed by long-chain-fatty-acid---CoA ligase: GRI33_01475.

The pathway described above: Fatty acid biosynthesis - Brucella sp. BO3
KEGG pathway brub00061
Class: Metabolism > Lipid metabolism

Modules complete in this genome:
* beta-Oxidation, acyl-CoA synthesis (M00086)
* Fatty acid biosynthesis, elongation (M00083)
